One subsystem of AGORA2 Helicobacter pylori R037c, a genome-scale metabolic model of Helicobacter pylori R037c, version 2.01: 13 reactions and 20 genes.
Reactions are grouped by the subsystem they have in other AGORA2 strains.

1. Acetyl Coenzyme A C-Acetyltransferase, EC 2.3.1.9
   2 Acetyl-CoA ⇌ Acetoacetyl-CoA + CoA  (cytoplasm)
   Genes: OUK_RS06760 or OUK_RS06760 or WP_001006973.1
   Rhea 21039; KEGG R00238; MetaNetX MNXR95194

2. 2-Aminomuconate Reductase, EC 1.5.1.-
   2-aminomuconate(2-) + H2O + H+ + NADPH → 2-oxoadipate(2-) + NADP+ + Ammonium  (cytoplasm)
   Genes: WP_001169392.1
   KEGG R01938; MetaNetX MNXR95807

3. anthranilate synthase, EC 4.1.3.27
   chorismate + L-glutamine → anthranilate + L-glutamate + H+ + Pyruvate  (cytoplasm)
   Genes: 1145114.3.1530_1.peg or 1145114.3.1531_2.peg
   MetaNetX MNXR32743

4. anthranilate phosphoribosyltransferase, EC 2.4.2.18
   anthranilate + 5-Phospho-alpha-D-ribose 1-diphosphate → Diphosphate + N-(5-Phospho-D-ribosyl)anthranilate  (cytoplasm)
   Genes: 1145114.3.1532_5.peg
   MetaNetX MNXR68365

5. phosphoribosylanthranilate isomerase, EC 5.3.1.24
   N-(5-Phospho-D-ribosyl)anthranilate ⇌ 1-(2-Carboxyphenylamino)-1-deoxy-D-ribulose 5-phosphate  (cytoplasm)
   Genes: 1145114.3.1533_9_6.peg
   MetaNetX MNXR4422

6. indole-3-glycerol-phosphate synthase, EC 4.1.1.48
   1-(2-Carboxyphenylamino)-1-deoxy-D-ribulose 5-phosphate + H+ → C-(3-Indolyl)-glycerol 3-phosphate + CO2 + H2O  (cytoplasm)
   Genes: 1145114.3.1533_9_6.peg
   MetaNetX MNXR3091

7. tryptophan synthase (indoleglycerol phosphate), EC 4.2.1.20
   C-(3-Indolyl)-glycerol 3-phosphate + L-serine → Glyceraldehyde 3-phosphate + H2O + L-tryptophan  (cytoplasm)
   Genes: 1145114.3.1534_11.peg or 1145114.3.1535_10.peg
   MetaNetX MNXR7565

8. (1S,2R)-1-C-(indol-3-yl)glycerol 3-phosphate, EC 4.2.1.20
   C-(3-Indolyl)-glycerol 3-phosphate ⇌ Glyceraldehyde 3-phosphate + Indole  (cytoplasm)
   Genes: (OUK_RS09600 and OUK_RS09605) or OUK_RS04205
   MetaNetX MNXR9546

9. tryptophan synthase (indole), EC 4.2.1.122, 4.2.1.20
   Indole + L-serine → H2O + L-tryptophan  (cytoplasm)
   Genes: (OUK_RS09605 and OUK_RS09600) or OUK_RS04205

10. anthranilate synthase 2, EC 4.1.3.27
   chorismate + Ammonium → anthranilate + H2O + H+ + Pyruvate  (cytoplasm)
   Genes: OUK_RS09585 and OUK_RS09580
   MetaNetX MNXR81688

11. 5-(2-Formylethyl)-4,6-dihydroxypicolinate: NADP+ Oxidoreductase
   5-(beta-Formylethyl)-4,6-dihydroxypicolinate + H2O + NADP+ ⇌ 5-(beta-Carboxyethyl)-4,6-dihydroxypicolinate + 2 H+ + NADPH  (cytoplasm)
   Genes: WP_000860943.1 or OUK_RS09055

12. 5-(2-Formylethyl)-4,6-dihydroxypicolinate: NAD+ Oxidoreductase
   5-(beta-Formylethyl)-4,6-dihydroxypicolinate + H2O + NAD+ ⇌ 5-(beta-Carboxyethyl)-4,6-dihydroxypicolinate + 2 H+ + NADH  (cytoplasm)
   Genes: WP_000860943.1 or OUK_RS09055

13. Catalase, EC 1.11.1.6
   2 3-hydroxyanthranilate + 4 O2 → Cinnavalininate + 2 Hydrogen peroxide + 4 H+ + 2 superoxide  (cytoplasm)
   Genes: OUK_RS05895 or OUK_RS07680 or WP_000247368.1 or WP_000719528.1
   KEGG R02670

Genes: OUK_RS06760, WP_001006973.1, WP_001169392.1, 1145114.3.1532_5.peg, 1145114.3.1530_1.peg, 1145114.3.1531_2.peg, OUK_RS09585, OUK_RS09580, WP_000860943.1, OUK_RS09055, OUK_RS05895, OUK_RS07680, WP_000247368.1, WP_000719528.1, 1145114.3.1533_9_6.peg, 1145114.3.1534_11.peg, 1145114.3.1535_10.peg, OUK_RS09605, OUK_RS09600, OUK_RS04205

Subsystem: Tryptophan metabolism